Glycolysis / Gluconeogenesis in an organism or community that the file does not name
Subsystem of TBepi2754_SEED_model (joshamilton/Hamilton_acI_2017), a genome-scale metabolic model of an organism or community that the file does not name. It holds 16 reactions and 23 genes.
The model file names no subsystems; reactions are grouped by the subsystem or pathway that their identifiers have in BiGG, VMH, KEGG or MetaCyc, so a group may be only a fragment of its pathway.

1. 2-Phospho-D-glycerate hydro-lyase (rxn00459_c0), EC 4.2.1.11
   2-Phospho-D-glycerate ⇌ H2O + Phosphoenolpyruvate  (cytosol_0)
   Genes: TBepi2754_CDS_1568 or TBepi2754_CDS_1842

2. ATP:pyruvate O2-phosphotransferase (rxn00148_c0), EC 2.7.1.40
   ATP + Pyruvate ⇌ Phosphoenolpyruvate + ADP  (cytosol_0)
   Genes: TBepi2754_CDS_1665

3. Arbutin 6-phosphate glucohydrolase (rxn03481_c0), EC 3.2.1.86
   H2O + Arbutin-6P → beta-D-Glucose 6-phosphate + Quinol  (cytosol_0)
   Genes: TBepi2754_CDS_2454

4. beta-D-Glucose 6-phosphate ketol-isomerase (rxn02380_c0), EC 5.3.1.9
   beta-D-Glucose 6-phosphate ⇌ D-fructose-6-phosphate  (cytosol_0)
   Genes: TBepi2754_CDS_1688

5. ATP:D-glucose 6-phosphotransferase (rxn01169_c0), EC 2.7.1.1
   ATP + beta-D-Glucose ⇌ beta-D-Glucose 6-phosphate + ADP  (cytosol_0)
   Genes: TBepi2754_CDS_2586

6. alpha-D-Glucose 6-phosphate ketol-isomerase (rxn01977_c0), EC 5.1.3.15
   D-glucose-6-phosphate ⇌ beta-D-Glucose 6-phosphate  (cytosol_0)
   Genes: TBepi2754_CDS_1688

7. D-Glyceraldehyde-3-phosphate:NAD+ oxidoreductase(phosphorylating) (rxn00781_c0), EC 1.2.1.13
   Glyceraldehyde3-phosphate + Phosphate + NAD ⇌ NADH + 1,3-Bisphospho-D-glycerate  (cytosol_0)
   Genes: TBepi2754_CDS_1683

8. ATP:3-phospho-D-glycerate 1-phosphotransferase (rxn01100_c0), EC 2.7.2.3
   H+ + ATP + 3-Phosphoglycerate ⇌ ADP + 1,3-Bisphospho-D-glycerate  (cytosol_0)
   Genes: TBepi2754_CDS_1684

9. Ethanol:NAD+ oxidoreductase (rxn00543_c0), EC 1.1.1.1
   Ethanol + NAD ⇌ H+ + NADH + Acetaldehyde  (cytosol_0)
   Genes: TBepi2754_CDS_2254 or TBepi2754_CDS_2176 or TBepi2754_CDS_1484

10. Acetaldehyde:NAD+ oxidoreductase (rxn00506_c0), EC 1.2.1.3
   H2O + NAD + Acetaldehyde → 2 H+ + NADH + Acetate  (cytosol_0)
   Genes: TBepi2754_CDS_1951 or TBepi2754_CDS_1900 or TBepi2754_CDS_1952 or TBepi2754_CDS_2226

11. Acetate:CoA ligase (AMP-forming) (rxn00175_c0), EC 6.2.1.1
   H+ + ATP + Acetate + CoA ⇌ AMP + PPi + Acetyl-CoA  (cytosol_0)
   Genes: TBepi2754_CDS_1798

12. Salicin 6-phosphate glucohydrolase (rxn03482_c0), EC 3.2.1.86
   H2O + Salicin-6P → beta-D-Glucose 6-phosphate + Saligenin  (cytosol_0)
   Genes: TBepi2754_CDS_2454

13. 2-Phospho-D-glycerate 2,3-phosphomutase (rxn01106_c0), EC 5.4.2.4
   2-Phospho-D-glycerate ⇌ 3-Phosphoglycerate  (cytosol_0)
   Genes: TBepi2754_CDS_1899

14. D-Glyceraldehyde-3-phosphate ketol-isomerase (rxn00747_c0), EC 5.3.1.1
   Glyceraldehyde3-phosphate ⇌ Glycerone-phosphate  (cytosol_0)
   Genes: TBepi2754_CDS_1685

15. pyruvate:thiamin diphosphate acetaldehydetransferase (rxn00011_c0), EC 2.2.1.6
   H+ + Pyruvate + TPP → 2-Hydroxyethyl-ThPP + CO2  (cytosol_0)
   Genes: ((TBepi2754_CDS_2706 or TBepi2754_CDS_2678 or TBepi2754_CDS_1411) and TBepi2754_CDS_1410) or TBepi2754_CDS_1907

16. 2-(alpha-Hydroxyethyl)thiamine diphosphate:lipoamide (rxn02342_c0), EC 1.2.4.1
   Lipoamide + 2-Hydroxyethyl-ThPP ⇌ S-Acetyldihydrolipoamide + TPP  (cytosol_0)
   Genes: TBepi2754_CDS_1907

Genes: TBepi2754_CDS_1568, TBepi2754_CDS_1842, TBepi2754_CDS_2454, TBepi2754_CDS_1951, TBepi2754_CDS_1900, TBepi2754_CDS_1952, TBepi2754_CDS_2226, TBepi2754_CDS_1688, TBepi2754_CDS_2706, TBepi2754_CDS_2678, TBepi2754_CDS_1411, TBepi2754_CDS_1410, TBepi2754_CDS_1907, TBepi2754_CDS_1683, TBepi2754_CDS_1798, TBepi2754_CDS_2586, TBepi2754_CDS_2254, TBepi2754_CDS_2176, TBepi2754_CDS_1484, TBepi2754_CDS_1899, TBepi2754_CDS_1665, TBepi2754_CDS_1684, TBepi2754_CDS_1685